# Cardiolipin Biosynthesis CL(a-15:0/17:0/22:0/a-25:0) (SMP0665015)

Organism: Rattus norvegicus
Category: Metabolite Pathway / Metabolic
Propagated by homology from SMP0224503

## Description
Cardiolipin (CL) is an important component of the inner mitochondrial membrane where it constitutes about 20% of the total lipid composition. It is essential for the optimal function of numerous enzymes that are involved in mitochondrial energy metabolism (Wikipedia). Cardiolipin biosynthesis occurs mainly in the mitochondria, but there also exists an alternative synthesis route for CDP-diacylglycerol that takes place in the endoplasmic reticulum. This second route may supplement this pathway. All membrane-localized enzymes are coloured dark green in the image. First, dihydroxyacetone phosphate (or glycerone phosphate) from glycolysis is used by the cytosolic enzyme glycerol-3-phosphate dehydrogenase [NAD(+)] to synthesize sn-glycerol 3-phosphate. Second, the mitochondrial outer membrane enzyme glycerol-3-phosphate acyltransferase esterifies an acyl-group to the sn-1 position of sn-glycerol 3-phosphate to form 1-acyl-sn-glycerol 3-phosphate (lysophosphatidic acid or LPA). Third, the enzyme 1-acyl-sn-glycerol-3-phosphate acyltransferase converts LPA into phosphatidic acid (PA or 1,2-diacyl-sn-glycerol 3-phosphate) by esterifying an acyl-group to the sn-2 position of the glycerol backbone. PA is then transferred to the inner mitochondrial membrane to continue cardiolipin synthesis. Fourth, magnesium-dependent phosphatidate cytidylyltransferase catalyzes the conversion of PA into CDP-diacylglycerol. Fifth, CDP-diacylglycerol--glycerol-3-phosphate 3-phosphatidyltransferase synthesizes phosphatidylglycerophosphate (PGP). Sixth, phosphatidylglycerophosphatase and protein-tyrosine phosphatase dephosphorylates PGP to form phosphatidylglycerol (PG). Last, cardiolipin synthase catalyzes the synthesis of cardiolipin by transferring a phosphatidyl group from a second CDP-diacylglycerol to PG. It requires a divalent metal cation cofactor.

## References
PMID 15057822, PMID 22673903, PMID 15489334, PMID 15632090